De Novo Triacylglycerol Biosynthesis TG(22:0/24:0/18:3(9Z,12Z,15Z)) (SMP0169478)

Organism: Rattus norvegicus
Category: Metabolite Pathway / Metabolic
Propagated by homology from SMP0019626

Summary:
A triglyceride (TG, triacylglycerol, TAG, or triacylglyceride) is an ester derived from glycerol and three fatty acids. Triglycerides are the main constituents of body fat in humans and other animals, as well as vegetable fat. They are also present in the blood to enable the bidirectional transference of adipose fat and blood glucose from the liver, and are a major component of human skin oils. (Wikipedia) De novo biosynthesis of triglycerides is also known as the phosphatidic acid pathway, and it is mainly associated with the liver and adipose tissue. All membrane-localized enzymes are coloured dark green in the image. First, dihydroxyacetone phosphate (or glycerone phosphate) from glycolysis is used by the cytosolic enzyme glycerol-3-phosphate dehydrogenase [NAD(+)] to synthesize sn-glycerol 3-phosphate. Second, the mitochondrial outer membrane enzyme glycerol-3-phosphate acyltransferase esterifies an acyl-group to the sn-1 position of sn-glycerol 3-phosphate to form 1-acyl-sn-glycerol 3-phosphate (lysophosphatidic acid or LPA). The next three steps are localized to the endoplasmic reticulum membrane. The enzyme 1-acyl-sn-glycerol-3-phosphate acyltransferase converts LPA into phosphatidic acid (1,2-diacyl-sn-glycerol 3-phosphate) by esterifying an acyl-group to the sn-2 position of the glycerol backbone. Next, magnesium-dependent phosphatidate phosphatase catalyzes the conversion of phosphatidic acid into diacylglycerol. Last, the enzyme diacylglycerol O-acyltransferase synthesizes triacylglycerol from diacylglycerol and a fatty acyl-CoA.

Proteins:
Glycerol-3-phosphate dehydrogenase [NAD(+)], cytoplasmic (Gpd1, Q5I0F4)

Metabolites:
Coenzyme A; DG(22:0/24:0/0:0); Dihydroxyacetone phosphate; Docosanoyl-CoA; Glycerol 3-phosphate; Hydrogen Ion; LysoPA(22:0/0:0); NAD; NADH; PA(22:0/24:0); Phosphate; Tetracosanoyl-CoA  ; TG(22:0/24:0/18:3(9Z,12Z,15Z)); Water; α-Linolenoyl-CoA

Reactions among these elements:
1. Dihydroxyacetone phosphate + NADH => Glycerol 3-phosphate + NAD; catalysed by Glycerol-3-phosphate dehydrogenase [NAD(+)], cytoplasmic
2. Docosanoyl-CoA + Glycerol 3-phosphate => Coenzyme A + LysoPA(22:0/0:0); catalysed by Glycerol-3-phosphate acyltransferase (Gpat2)
3. LysoPA(22:0/0:0) + Tetracosanoyl-CoA   => Coenzyme A + PA(22:0/24:0); catalysed by 1-Acyl-sn-glycerol-3-phosphate acyltransferase
4. PA(22:0/24:0) + Water => DG(22:0/24:0/0:0) + Phosphate; catalysed by Phosphatidate phosphatase
5. DG(22:0/24:0/0:0) + α-Linolenoyl-CoA => TG(22:0/24:0/18:3(9Z,12Z,15Z)) + Coenzyme A; catalysed by Diacylglycerol O-acyltransferase

References:
PMID 15057822, PMID 22673903